output_orthofinder_from_UTI89 (PaulineGHG/aucomana): 1-butanol autotrophic biosynthesis (engineered)
Organism: an organism or community that the file does not name
5 reactions and 8 genes.

reaction | equation | compartment | EC | gene rule | PMID
enolase | 2-phospho-D-glycerate ⇌ H2O + phosphoenolpyruvate | cytosol | - | LF82_0562 | -
pyruvate kinase I | H+ + phosphoenolpyruvate + ADP → pyruvate + ATP | cytosol | - | (LF82_1789) or (LF82_1790) | -
pyruvate dehydrogenase | pyruvate + CoA + NAD+ → acetyl-CoA + CO2 + NADH | cytosol | - | (LF82_1694) or (LF82_0015) | -
2,3-bisphosphoglycerate-independent phosphoglycerate mutase | 2-phospho-D-glycerate ⇌ 3-phospho-D-glycerate | cytosol | - | (LF82_0916) or (LF82_0917) | -
phosphoglycerate kinase | 3-phospho-D-glycerate + ATP ⇌ 3-phospho-D-glyceroyl phosphate + ADP | cytosol | - | LF82_1630 | -

Genes: LF82_0562, LF82_0916, LF82_0917, LF82_1789, LF82_1790, LF82_1630, LF82_1694, LF82_0015